Inositol phosphate metabolism in Bifidobacterium bifidum BGN4
Subsystem of AGORA 1.03 Bifidobacterium bifidum BGN4, a genome-scale metabolic model of Bifidobacterium bifidum BGN4. It holds 3 reactions and 1 gene.

1. Myo-Inositol 1-Phosphatase (MI1PP), EC 3.1.3.25
   Water + 1D-myo-inositol 1-phosphate(2-) => myo-inositol + hydrogenphosphate  (cytosol)
   Genes: 484020.6.peg.627

2. Myo-Inositol 3-Phosphatase (MI3PP), EC 3.1.3.25
   Water + 1D-myo-inositol 3-phosphate(2-) => myo-inositol + hydrogenphosphate  (cytosol)
   Genes: 484020.6.peg.627

3. Myo-Inositol 4-Phosphatase (MI4PP), EC 3.1.3.25
   Water + 1D-myo-inositol 4-phosphate(2-) => myo-inositol + hydrogenphosphate  (cytosol)
   Genes: 484020.6.peg.627